# Metabolic pathways - Citrobacter sp. TSA-1 (part 9 of 9)
KEGG pathway cib01100
Organism: Citrobacter sp. TSA-1 (Prokaryotes > Bacteria > Enterobacteria > Citrobacter)
Derived from the reference map by orthology, which does not show that the pathway is active here.

[Further reactions]
Nicotinamide D-ribonucleotide <=> NAD+. ATP + Nicotinamide D-ribonucleotide <=> Diphosphate + NAD+ (R00137, EC 2.7.7.1, 2.7.7.18). Catalysed by nicotinate-nucleotide adenylyltransferase: nadD; HTH-type transcriptional regulator, transcriptional repressor of NAD biosynthesis genes: nadR.
Nicotinamide D-ribonucleotide <=> Nicotinate D-ribonucleotide. Nicotinamide D-ribonucleotide + H2O <=> Nicotinate D-ribonucleotide + Ammonia (R02322, EC 3.5.1.42). Catalysed by nicotinamide-nucleotide amidase: pncC (HF677_005235).
Nicotinamide-beta-riboside <=> Nicotinamide D-ribonucleotide. ATP + Nicotinamide-beta-riboside <=> ADP + Nicotinamide D-ribonucleotide (R02324, EC 2.7.1.22). Catalysed by HTH-type transcriptional regulator, transcriptional repressor of NAD biosynthesis genes: nadR.
Propane-1,2-diol <=> Propanal. Propane-1,2-diol <=> Propanal + H2O (R02376, EC 4.2.1.28). Catalysed by propanediol dehydratase large subunit: pduC (HF677_009390); propanediol dehydratase medium subunit: pduD (HF677_009385); propanediol dehydratase small subunit: pduE (HF677_009380).
Propane-1-ol <=> Propanal. Propane-1-ol + NAD+ <=> Propanal + NADH + H+ (R02377, EC 1.1.1.202). Catalysed by 1,3-propanediol dehydrogenase: HF677_003055.
L-Rhamnose <=> L-Rhamnulose (R02437, EC 5.3.1.14). Catalysed by L-rhamnose isomerase: rhaA (HF677_022825).
L-Rhamnulose <=> L-Rhamnulose 1-phosphate. ATP + L-Rhamnulose <=> ADP + L-Rhamnulose 1-phosphate (R03014, EC 2.7.1.5). Catalysed by rhamnulokinase: rhaB.
L-Rhamnulose 1-phosphate <=> Glycerone phosphate. L-Rhamnulose 1-phosphate <=> Glycerone phosphate + (S)-Lactaldehyde (R02263, EC 4.1.2.19). Catalysed by rhamnulose-1-phosphate aldolase: rhaD.
L-Rhamnonate <=> 2-Dehydro-3-deoxy-L-rhamnonate. L-Rhamnonate <=> 2-Dehydro-3-deoxy-L-rhamnonate + H2O (R03774, EC 4.2.1.90). Catalysed by L-rhamnonate dehydratase: rhmD (HF677_007865).
2-Dehydro-3-deoxy-L-rhamnonate <=> (S)-Lactaldehyde. 2-Dehydro-3-deoxy-L-rhamnonate <=> (S)-Lactaldehyde + Pyruvate (R02261, EC 4.1.2.53). Catalysed by 2-dehydro-3-deoxy-L-rhamnonate aldolase: yfaU (HF677_007875).
Deoxycytidine <=> Deoxyuridine. Deoxycytidine + H2O <=> Deoxyuridine + Ammonia (R02485, EC 3.5.4.5). Catalysed by cytidine deaminase: cdd.
Deoxyuridine <=> dUMP. ATP + Deoxyuridine <=> ADP + dUMP (R02099, EC 2.7.1.21). Catalysed by thymidine kinase: tdk.
Deoxyuridine <=> dUMP. dUMP + H2O <=> Deoxyuridine + Orthophosphate (R02102, EC 3.1.3.5, 3.1.3.89, 3.1.3.-). Catalysed by 5'-nucleotidase: nagD; 5'/3'-nucleotidase: surE; 5'-deoxynucleotidase: yfbR; pyrimidine 5'-nucleotidase: yjjG; 5'-nucleotidase / UDP-sugar diphosphatase: HF677_017460.
Deoxyuridine <=> Uracil. Deoxyuridine + Orthophosphate <=> Uracil + 2-Deoxy-D-ribose 1-phosphate (R02484, EC 2.4.2.3, 2.4.2.4, 2.4.2.1). Catalysed by uridine phosphorylase: udp; thymidine phosphorylase: deoA; purine-nucleoside phosphorylase: deoD.
(R)-Lactaldehyde <=> Methylglyoxal. (R)-Lactaldehyde + NAD+ <=> Methylglyoxal + NADH + H+ (R02527, EC 1.1.1.79). Catalysed by glyoxylate/hydroxypyruvate reductase: ghrA.
(R)-S-Lactoylglutathione <=> Methylglyoxal. (R)-S-Lactoylglutathione <=> Glutathione + Methylglyoxal (R02530, EC 4.4.1.5). Catalysed by lactoylglutathione lyase: HF677_011245, gloA (HF677_012460).
N-Trimethyl-2-aminoethylphosphonate <=> CMP-N-trimethyl-2-aminoethylphosphonate. CTP + N-Trimethyl-2-aminoethylphosphonate <=> Diphosphate + CMP-N-trimethyl-2-aminoethylphosphonate (R02590, EC 2.7.7.15). Catalysed by choline-phosphate cytidylyltransferase: HF677_018690.
Mannitol <=> D-Mannitol 1-phosphate. Protein N(pi)-phospho-L-histidine + Mannitol <=> Protein histidine + D-Mannitol 1-phosphate (R02704, EC 2.7.1.197). Catalysed by mannitol PTS system EIIA component: cmtB (HF677_003965); mannitol PTS system EIICBA or EIICB component: mtlA (HF677_000650), HF677_003970.
beta-D-Fructose 6-phosphate <=> alpha-D-Glucose 6-phosphate. alpha-D-Glucose 6-phosphate <=> beta-D-Fructose 6-phosphate (R02740, EC 5.3.1.9). Catalysed by glucose-6-phosphate isomerase: pgi; glucose-6-phosphate isomerase, archaeal: HF677_019795, HF677_019800.
2-Deoxy-D-ribose 1-phosphate <=> 2-Deoxy-D-ribose 5-phosphate (R02749, EC 5.4.2.7). Catalysed by phosphopentomutase: deoB.
2-Deoxy-D-ribose 5-phosphate <=> D-Glyceraldehyde 3-phosphate. 2-Deoxy-D-ribose 5-phosphate <=> D-Glyceraldehyde 3-phosphate + Acetaldehyde (R01066, EC 4.1.2.4). Catalysed by deoxyribose-phosphate aldolase: deoC (HF677_020065).
2-Deoxy-D-ribose 5-phosphate <=> Deoxyribose. 2-Deoxy-D-ribose 5-phosphate + ADP <=> Deoxyribose + ATP (R02750, EC 2.7.1.15, 2.7.1.229). Catalysed by ribokinase: rbsK.
3-Oxoacyl-[acyl-carrier protein] <=> (3R)-3-Hydroxyacyl-[acyl-carrier protein]. (3R)-3-Hydroxyacyl-[acyl-carrier protein] + NADP+ <=> 3-Oxoacyl-[acyl-carrier protein] + NADPH + H+ (R02767, EC 1.1.1.100). Catalysed by 3-oxoacyl-[acyl-carrier protein] reductase: fabG, HF677_015535.
(3R)-3-Hydroxyacyl-[acyl-carrier protein] <=> trans-2,3-Dehydroacyl-[acyl-carrier protein]. (3R)-3-Hydroxyacyl-[acyl-carrier protein] <=> trans-2,3-Dehydroacyl-[acyl-carrier protein] + H2O (R10208, EC 4.2.1.59). Catalysed by 3-hydroxyacyl-[acyl-carrier protein] dehydratase / trans-2-decenoyl-[acyl-carrier protein] isomerase: fabA; 3-hydroxyacyl-[acyl-carrier-protein] dehydratase: fabZ.
UDP-N-acetylmuramoyl-L-alanine <=> UDP-N-acetylmuramoyl-L-alanyl-D-glutamate. ATP + UDP-N-acetylmuramoyl-L-alanine + D-Glutamate <=> ADP + Orthophosphate + UDP-N-acetylmuramoyl-L-alanyl-D-glutamate (R02783, EC 6.3.2.9). Catalysed by UDP-N-acetylmuramoylalanine--D-glutamate ligase: murD (HF677_019475).
UDP-N-acetylmuramoyl-L-alanyl-gamma-D-glutamyl-L-lysine <=> UDPMurNAc(oyl-L-Ala-D-gamma-Glu-L-Lys-D-Ala-D-Ala). ATP + UDP-N-acetylmuramoyl-L-alanyl-gamma-D-glutamyl-L-lysine + D-Alanyl-D-alanine <=> ADP + Orthophosphate + UDPMurNAc(oyl-L-Ala-D-gamma-Glu-L-Lys-D-Ala-D-Ala) (R04573, EC 6.3.2.10). Catalysed by UDP-N-acetylmuramoyl-tripeptide--D-alanyl-D-alanine ligase: murF.
UDPMurNAc(oyl-L-Ala-D-gamma-Glu-L-Lys-D-Ala-D-Ala) <=> MurAc(oyl-L-Ala-D-gamma-Glu-L-Lys-D-Ala-D-Ala)-diphospho-undecaprenol. UDPMurNAc(oyl-L-Ala-D-gamma-Glu-L-Lys-D-Ala-D-Ala) + di-trans,poly-cis-Undecaprenyl phosphate <=> UMP + MurAc(oyl-L-Ala-D-gamma-Glu-L-Lys-D-Ala-D-Ala)-diphospho-undecaprenol (R05629, EC 2.7.8.13). Catalysed by phospho-N-acetylmuramoyl-pentapeptide-transferase: mraY.
MurAc(oyl-L-Ala-D-gamma-Glu-L-Lys-D-Ala-D-Ala)-diphospho-undecaprenol <=> Undecaprenyl-diphospho-N-acetylmuramoyl-(N-acetylglucosamine)-L-alanyl-gamma-D-glutamyl-L-lysyl-D-alanyl-D-alanine. MurAc(oyl-L-Ala-D-gamma-Glu-L-Lys-D-Ala-D-Ala)-diphospho-undecaprenol + UDP-N-acetyl-alpha-D-glucosamine <=> Undecaprenyl-diphospho-N-acetylmuramoyl-(N-acetylglucosamine)-L-alanyl-gamma-D-glutamyl-L-lysyl-D-alanyl-D-alanine + UDP (R05662, EC 2.4.1.227). Catalysed by UDP-N-acetylglucosamine--N-acetylmuramyl-(pentapeptide) pyrophosphoryl-undecaprenol N-acetylglucosamine transferase: murG.
XTP <=> Xanthosine 5'-phosphate. XTP + H2O <=> Xanthosine 5'-phosphate + Diphosphate (R02720, EC 3.6.1.66). Catalysed by XTP/dITP diphosphohydrolase: HF677_003870.
Pantetheine <=> Pantetheine 4'-phosphate. ATP + Pantetheine <=> ADP + Pantetheine 4'-phosphate (R02971, EC 2.7.1.33). Catalysed by type I pantothenate kinase: coaA.
UDP-N-acetylmuramoyl-L-alanine <=> UDP-N-acetylmuramate. ATP + UDP-N-acetylmuramate + L-Alanine <=> ADP + Orthophosphate + UDP-N-acetylmuramoyl-L-alanine (R03193, EC 6.3.2.8). Catalysed by UDP-N-acetylmuramate--alanine ligase: murC (HF677_019460).
O-Acetyl-L-homoserine <=> L-Cystathionine. O-Acetyl-L-homoserine + L-Cysteine <=> L-Cystathionine + Acetate (R03217, EC 2.5.1.48). Catalysed by cystathionine gamma-synthase: metB.
2-Carboxy-2,5-dihydro-5-oxofuran-2-acetate <=> 3-Carboxy-cis,cis-muconate (R03307, EC 5.5.1.2). Catalysed by 3-carboxy-cis,cis-muconate cycloisomerase: HF677_007035.
Pseudouridine <=> Pseudouridine 5'-phosphate. ATP + Pseudouridine <=> ADP + Pseudouridine 5'-phosphate (R03315, EC 2.7.1.83). Catalysed by pseudouridine kinase: HF677_008300.
(R)-3-(4-Hydroxyphenyl)lactate <=> 3-(4-Hydroxyphenyl)pyruvate. (R)-3-(4-Hydroxyphenyl)lactate + NAD+ <=> 3-(4-Hydroxyphenyl)pyruvate + NADH + H+ (R03337, EC 1.1.1.237). Catalysed by hydroxycarboxylate dehydrogenase B: HF677_015760.
(R)-3-(4-Hydroxyphenyl)lactate <=> 3-(4-Hydroxyphenyl)pyruvate. (R)-3-(4-Hydroxyphenyl)lactate + NADP+ <=> 3-(4-Hydroxyphenyl)pyruvate + NADPH + H+ (R03339, EC 1.1.1.237). Catalysed by hydroxycarboxylate dehydrogenase B: HF677_015760.
3-(2,3-Dihydroxyphenyl)propanoate <=> 2-Hydroxy-6-oxonona-2,4-diene-1,9-dioate. 3-(2,3-Dihydroxyphenyl)propanoate + Oxygen <=> 2-Hydroxy-6-oxonona-2,4-diene-1,9-dioate (R04376, EC 1.13.11.16). Catalysed by 2,3-dihydroxyphenylpropionate 1,2-dioxygenase: mhpB.
2-Carboxy-2,5-dihydro-5-oxofuran-2-acetate <=> 2-Oxo-2,3-dihydrofuran-5-acetate. 2-Carboxy-2,5-dihydro-5-oxofuran-2-acetate <=> 2-Oxo-2,3-dihydrofuran-5-acetate + CO2 (R03470, EC 4.1.1.44). Catalysed by 4-carboxymuconolactone decarboxylase: HF677_022610.
2',3'-Cyclic AMP <=> 3'-AMP. 2',3'-Cyclic AMP + H2O <=> 3'-AMP (R03537, EC 3.1.4.16). Catalysed by 2',3'-cyclic-nucleotide 2'-phosphodiesterase / 3'-nucleotidase: cpdB (HF677_020895).
3'-AMP <=> Adenosine. 3'-AMP + H2O <=> Adenosine + Orthophosphate (R01562, EC 3.1.3.6). Catalysed by 2',3'-cyclic-nucleotide 2'-phosphodiesterase / 3'-nucleotidase: cpdB; 5'/3'-nucleotidase: surE.
2',3'-Cyclic UMP <=> 3'-UMP. 2',3'-Cyclic UMP + H2O <=> 3'-UMP (R03538, EC 3.1.4.16). Catalysed by 2',3'-cyclic-nucleotide 2'-phosphodiesterase / 3'-nucleotidase: cpdB.
3'-UMP <=> Uridine. 3'-UMP + H2O <=> Uridine + Orthophosphate (R01877, EC 3.1.3.6). Catalysed by 2',3'-cyclic-nucleotide 2'-phosphodiesterase / 3'-nucleotidase: cpdB; 5'/3'-nucleotidase: surE.
Carbamate <=> Carbamoyl phosphate. ATP + Carbamate <=> ADP + Carbamoyl phosphate (R01395, EC 2.7.2.2, 6.3.5.5). Catalysed by carbamate kinase: HF677_004320, arcC; carbamoyl-phosphate synthase large subunit: carB; carbamoyl-phosphate synthase small subunit: carA.
L-Selenocysteine <=> L-Alanine + Hydrogen selenide. L-Selenocysteine + Reduced acceptor <=> Hydrogen selenide + L-Alanine + Acceptor (R03599, EC 4.4.1.16). Catalysed by cysteine desulfurase / selenocysteine lyase: sufS (HF677_012920).
Hydrogen selenide <=> Selenophosphoric acid. ATP + Hydrogen selenide + H2O <=> AMP + Selenophosphoric acid + Orthophosphate (R03595, EC 2.7.9.3). Catalysed by selenide, water dikinase: selD (HF677_013405).
Selenophosphoric acid <=> L-Selenocysteinyl-tRNA(Sec). L-Seryl-tRNA(Sec) + Selenophosphoric acid <=> L-Selenocysteinyl-tRNA(Sec) + Orthophosphate (R08219, EC 2.9.1.1). Catalysed by L-seryl-tRNA(Ser) seleniumtransferase: selA (HF677_000670), HF677_020735.
Linoleate <=> Phosphatidylcholine. Phosphatidylcholine + H2O <=> 1-Acyl-sn-glycero-3-phosphocholine + Linoleate (R07064, EC 3.1.1.4). Catalysed by phospholipase A1/A2: pldA.
Glutaminyl-tRNA <=> L-Glutamine. ATP + L-Glutamine + tRNA(Gln) <=> AMP + Diphosphate + Glutaminyl-tRNA (R03652, EC 6.1.1.18). Catalysed by glutaminyl-tRNA synthetase: glnS (HF677_016515).
Phylloquinone <=> Phylloquinol. Phylloquinone + NADH + H+ <=> Phylloquinol + NAD+ (R03816, EC 1.6.5.2). Catalysed by NAD(P)H dehydrogenase (quinone): wrbA; NAD(P)H dehydrogenase (quinone): HF677_020905.
2',3'-Cyclic CMP <=> 3'-CMP. 2',3'-Cyclic CMP + H2O <=> 3'-CMP (R03929, EC 3.1.4.16). Catalysed by 2',3'-cyclic-nucleotide 2'-phosphodiesterase / 3'-nucleotidase: cpdB.
3'-CMP <=> Cytidine. 3'-CMP + H2O <=> Cytidine + Orthophosphate (R02370, EC 3.1.3.6). Catalysed by 2',3'-cyclic-nucleotide 2'-phosphodiesterase / 3'-nucleotidase: cpdB; 5'/3'-nucleotidase: surE.
3-Hydroxyisovaleryl-CoA <=> 3-Methylcrotonyl-CoA. 3-Hydroxyisovaleryl-CoA <=> 3-Methylcrotonyl-CoA + H2O (R04137, EC 4.2.1.17). Catalysed by 3-hydroxyacyl-CoA dehydrogenase / enoyl-CoA hydratase / 3-hydroxybutyryl-CoA epimerase: fadJ; 3-hydroxyacyl-CoA dehydrogenase / enoyl-CoA hydratase / 3-hydroxybutyryl-CoA epimerase / enoyl-CoA isomerase: fadB.
alpha-D-Galactosyl-(1->4)-beta-D-galactosyl-(1->4)-beta-D-glucosyl-(1<->1)-ceramide <=> Lactosylceramide. alpha-D-Galactosyl-(1->4)-beta-D-galactosyl-(1->4)-beta-D-glucosyl-(1<->1)-ceramide + H2O <=> D-Galactose + Lactosylceramide (R03618, EC 3.2.1.22). Catalysed by alpha-galactosidase: melA.
(2S,3S)-3-Hydroxy-2-methylbutanoyl-CoA <=> 2-Methylacetoacetyl-CoA. (2S,3S)-3-Hydroxy-2-methylbutanoyl-CoA + NAD+ <=> 2-Methylacetoacetyl-CoA + NADH + H+ (R04203, EC 1.1.1.35). Catalysed by 3-hydroxyacyl-CoA dehydrogenase / enoyl-CoA hydratase / 3-hydroxybutyryl-CoA epimerase: fadJ; 3-hydroxyacyl-CoA dehydrogenase / enoyl-CoA hydratase / 3-hydroxybutyryl-CoA epimerase / enoyl-CoA isomerase: fadB.
(2S,3S)-3-Hydroxy-2-methylbutanoyl-CoA <=> 2-Methylbut-2-enoyl-CoA. (2S,3S)-3-Hydroxy-2-methylbutanoyl-CoA <=> 2-Methylbut-2-enoyl-CoA + H2O (R04204, EC 4.2.1.17). Catalysed by 3-hydroxyacyl-CoA dehydrogenase / enoyl-CoA hydratase / 3-hydroxybutyryl-CoA epimerase: fadJ; 3-hydroxyacyl-CoA dehydrogenase / enoyl-CoA hydratase / 3-hydroxybutyryl-CoA epimerase / enoyl-CoA isomerase: fadB.
3-(3-Hydroxyphenyl)propanoic acid <=> 3-(2,3-Dihydroxyphenyl)propanoate. 3-(3-Hydroxyphenyl)propanoic acid + Oxygen + NADH + H+ <=> 3-(2,3-Dihydroxyphenyl)propanoate + H2O + NAD+ (R06786, EC 1.14.13.127). Catalysed by 3-(3-hydroxy-phenyl)propionate hydroxylase: HF677_018195.
Phenylpropanoate <=> cis-3-(Carboxy-ethyl)-3,5-cyclo-hexadiene-1,2-diol. Phenylpropanoate + Oxygen + NADH + H+ <=> cis-3-(Carboxy-ethyl)-3,5-cyclo-hexadiene-1,2-diol + NAD+ (R06782, EC 1.14.12.19). Catalysed by 3-phenylpropionate/trans-cinnamate dioxygenase ferredoxin reductase component: HF677_006305; 3-phenylpropionate/trans-cinnamate dioxygenase subunit alpha: HF677_006325; 3-phenylpropionate/trans-cinnamate dioxygenase subunit beta: HF677_006320.
cis-3-(Carboxy-ethyl)-3,5-cyclo-hexadiene-1,2-diol <=> 3-(2,3-Dihydroxyphenyl)propanoate. cis-3-(Carboxy-ethyl)-3,5-cyclo-hexadiene-1,2-diol + NAD+ <=> 3-(2,3-Dihydroxyphenyl)propanoate + NADH + H+ (R06784, EC 1.3.1.87). Catalysed by 2,3-dihydroxy-2,3-dihydrophenylpropionate dehydrogenase: hcaB.
L-Selenocysteine <=> L-Selenocystathionine. O-Phosphorylhomoserine + L-Selenocysteine <=> L-Selenocystathionine + Orthophosphate (R04944, EC 2.5.1.48). Catalysed by cystathionine gamma-synthase: metB.
L-Selenocystathionine <=> Selenohomocysteine. L-Selenocystathionine + H2O <=> Selenohomocysteine + Ammonia + Pyruvate (R04941, EC 4.4.1.13). Catalysed by cysteine-S-conjugate beta-lyase: metC; cysteine-S-conjugate beta-lyase: HF677_005580, HF677_012310.
Selenohomocysteine <=> L-Selenomethionine. Selenohomocysteine + 5-Methyltetrahydropteroyltri-L-glutamate <=> L-Selenomethionine + Tetrahydropteroyltri-L-glutamate (R09365, EC 2.1.1.13, 2.1.1.14). Catalysed by 5-methyltetrahydrofolate--homocysteine methyltransferase: metH; 5-methyltetrahydropteroyltriglutamate--homocysteine methyltransferase: metE.
L-Selenomethionine <=> Methaneselenol. L-Selenomethionine + H2O <=> Methaneselenol + Ammonia + 2-Oxobutanoate (R04770, EC 4.4.1.11). Catalysed by methionine-gamma-lyase: megL.
L-Selenomethionine <=> Selenomethionyl-tRNA(Met). ATP + L-Selenomethionine + tRNA(Met) <=> AMP + Diphosphate + Selenomethionyl-tRNA(Met) (R04773, EC 6.1.1.10). Catalysed by methionyl-tRNA synthetase: metG (HF677_008535).
L-Selenocysteine <=> L-Selenocystathionine. O-Succinyl-L-homoserine + L-Selenocysteine <=> L-Selenocystathionine + Succinate (R04946, EC 2.5.1.48). Catalysed by cystathionine gamma-synthase: metB.
2',3'-Cyclic GMP <=> Guanosine 3'-phosphate. 2',3'-Cyclic GMP + H2O <=> Guanosine 3'-phosphate (R05135, EC 3.1.4.16). Catalysed by 2',3'-cyclic-nucleotide 2'-phosphodiesterase / 3'-nucleotidase: cpdB.
Guanosine 3'-phosphate <=> Guanosine. Guanosine 3'-phosphate + H2O <=> Guanosine + Orthophosphate (R02148, EC 3.1.3.6). Catalysed by 2',3'-cyclic-nucleotide 2'-phosphodiesterase / 3'-nucleotidase: cpdB; 5'/3'-nucleotidase: surE.
trans-3-Chloroallyl aldehyde <=> trans-3-Chloro-2-propene-1-ol. trans-3-Chloro-2-propene-1-ol + NAD+ <=> trans-3-Chloroallyl aldehyde + NADH + H+ (R05233, EC 1.1.1.1). Catalysed by alcohol dehydrogenase: fucO; S-(hydroxymethyl)glutathione dehydrogenase / alcohol dehydrogenase: HF677_011430; acetaldehyde dehydrogenase / alcohol dehydrogenase: adhE; alcohol dehydrogenase: fucO, yiaY.
cis-3-Chloroallyl aldehyde <=> cis-3-Chloro-2-propene-1-ol. cis-3-Chloro-2-propene-1-ol + NAD+ <=> cis-3-Chloroallyl aldehyde + NADH + H+ (R05234, EC 1.1.1.1). Catalysed by alcohol dehydrogenase: fucO; S-(hydroxymethyl)glutathione dehydrogenase / alcohol dehydrogenase: HF677_011430; acetaldehyde dehydrogenase / alcohol dehydrogenase: adhE; alcohol dehydrogenase: fucO, yiaY.
cis-2-Chloro-4-carboxymethylenebut-2-en-1,4-olide <=> 2-Chloromaleylacetate. cis-2-Chloro-4-carboxymethylenebut-2-en-1,4-olide + H2O <=> 2-Chloromaleylacetate (R05511, EC 3.1.1.45). Catalysed by carboxymethylenebutenolidase: HF677_003410, HF677_024565.
D-Galactarate <=> 5-Dehydro-4-deoxy-D-glucarate. D-Galactarate <=> 5-Dehydro-4-deoxy-D-glucarate + H2O (R05608, EC 4.2.1.42). Catalysed by galactarate dehydratase: garD (HF677_002735); L-talarate/galactarate dehydratase: HF677_011720.
Reduced riboflavin <=> Riboflavin. Reduced riboflavin + NADP+ <=> Riboflavin + NADPH + H+ (R05707, EC 1.5.1.41). Catalysed by NAD(P)H-flavin reductase: fre.
Cobalt-precorrin 3 <=> Cobalt-precorrin 4. Cobalt-precorrin 3 + S-Adenosyl-L-methionine <=> Cobalt-precorrin 4 + S-Adenosyl-L-homocysteine (R05809, EC 2.1.1.131). Catalysed by precorrin-3B C17-methyltransferase / cobalt-factor III methyltransferase: HF677_009440.
D-Sorbitol <=> Sorbitol 6-phosphate. Protein N(pi)-phospho-L-histidine + D-Sorbitol <=> Protein histidine + Sorbitol 6-phosphate (R05820, EC 2.7.1.198). Catalysed by glucitol/sorbitol PTS system EIIA component: srlB (HF677_005215); glucitol/sorbitol PTS system EIIB component: HF677_005220; glucitol/sorbitol PTS system EIIC component: srlA (HF677_005225).
Sorbitol 6-phosphate <=> Sorbose 1-phosphate. Sorbitol 6-phosphate + NADP+ <=> Sorbose 1-phosphate + NADPH + H+ (R03234, EC 1.1.1.-). Catalysed by L-sorbose 1-phosphate reductase: HF677_003975.
Sorbitol 6-phosphate <=> D-Fructose 6-phosphate. Sorbitol 6-phosphate + NAD+ <=> D-Fructose 6-phosphate + NADH + H+ (R07133, EC 1.1.1.140). Catalysed by sorbitol-6-phosphate 2-dehydrogenase: srlD (HF677_005210).
L-Allothreonine <=> Glycine. L-Allothreonine <=> Glycine + Acetaldehyde (R06171, EC 4.1.2.48). Catalysed by threonine aldolase: ltaE.
(R,R)-Tartaric acid <=> 2-Hydroxy-3-oxosuccinate. (R,R)-Tartaric acid + NAD+ <=> 2-Hydroxy-3-oxosuccinate + NADH + H+ (R06180, EC 1.1.1.93). Catalysed by tartrate dehydrogenase/decarboxylase / D-malate dehydrogenase: HF677_010315.
Quinate <=> 3-Dehydroquinate. Quinate + NADP+ <=> 3-Dehydroquinate + NADPH + H+ (R06846, EC 1.1.1.282). Catalysed by quinate/shikimate dehydrogenase: ydiB.
1-(1-Alkenyl)-sn-glycero-3-phosphoethanolamine <=> O-1-Alk-1-enyl-2-acyl-sn-glycero-3-phosphoethanolamine. O-1-Alk-1-enyl-2-acyl-sn-glycero-3-phosphoethanolamine + H2O <=> 1-(1-Alkenyl)-sn-glycero-3-phosphoethanolamine + Carboxylate (R07379, EC 3.1.1.4). Catalysed by phospholipase A1/A2: pldA.
(R)-Lipoate <=> Lipoyl-AMP. ATP + (R)-Lipoate <=> Diphosphate + Lipoyl-AMP (R07770, EC 6.3.1.20). Catalysed by lipoate---protein ligase: lplA.
4-Fluoromuconolactone <=> 2-Maleylacetate. 4-Fluoromuconolactone + H2O <=> 2-Maleylacetate + Hydrofluoric acid (R08121, EC 3.1.1.45). Catalysed by carboxymethylenebutenolidase: HF677_003410, HF677_024565.
N-Acetyl-D-galactosamine <=> N-Acetyl-D-galactosamine 6-phosphate. N-Acetyl-D-galactosamine + Protein N(pi)-phospho-L-histidine <=> N-Acetyl-D-galactosamine 6-phosphate + Protein histidine (R08366, EC 2.7.1.-). Catalysed by N-acetylgalactosamine PTS system EIIA component: HF677_002705; N-acetylgalactosamine PTS system EIIB component: agaV (HF677_002720); N-acetylgalactosamine PTS system EIIC component: HF677_002715; N-acetylgalactosamine PTS system EIID component: HF677_002710.
N-Acetyl-D-galactosamine 6-phosphate <=> D-Galactosamine 6-phosphate. N-Acetyl-D-galactosamine 6-phosphate + H2O <=> D-Galactosamine 6-phosphate + Acetate (R05168, EC 3.5.1.-). Catalysed by N-acetylgalactosamine-6-phosphate deacetylase: nagA (HF677_002700).
D-Galactosamine <=> D-Galactosamine 6-phosphate. D-Galactosamine + Protein N(pi)-phospho-L-histidine <=> D-Galactosamine 6-phosphate + Protein histidine (R08367, EC 2.7.1.-). Catalysed by N-acetylgalactosamine PTS system EIIA component: HF677_002705; galactosamine PTS system EIIB component: agaB (HF677_002685); galactosamine PTS system EIIC component: agaC (HF677_002680); galactosamine PTS system EIID component: agaD (HF677_002675).
Ethanol <=> Acetaldehyde. Ethanol + Ubiquinone <=> Acetaldehyde + Ubiquinol (R09479, EC 1.1.5.5). Catalysed by alcohol dehydrogenase (quinone), cytochrome c subunit: HF677_012765.
Reduced riboflavin <=> Riboflavin. Reduced riboflavin + NAD+ <=> Riboflavin + NADH + H+ (R09750, EC 1.5.1.41). Catalysed by NAD(P)H-flavin reductase: fre.
Linamarin <=> Acetone cyanohydrin. Linamarin + H2O <=> Acetone cyanohydrin + beta-D-Glucose (R10040, EC 3.2.1.21). Catalysed by beta-glucosidase: bglX.
Biotin sulfoxide <=> Biotin. Biotin sulfoxide + NADPH + H+ <=> Biotin + NADP+ + H2O (R10127, EC 1.-.-.-). Catalysed by biotin/methionine sulfoxide reductase: HF677_000840.
Propane-1,2-diol <=> Hydroxyacetone. Propane-1,2-diol + NAD+ <=> Hydroxyacetone + NADH + H+ (R10717, EC 1.1.1.6). Catalysed by glycerol dehydrogenase: HF677_003035, HF677_022590.
L-Allothreonine <=> L-2-Amino-3-oxobutanoic acid. L-Allothreonine + NADP+ <=> L-2-Amino-3-oxobutanoic acid + NADPH + H+ (R10851, EC 1.1.1.381). Catalysed by 3-hydroxy acid dehydrogenase / malonic semialdehyde reductase: ydfG.
(S)-2-Aminobutanoate <=> 2-Oxobutanoate. (S)-2-Aminobutanoate + 2-Oxoglutarate <=> 2-Oxobutanoate + L-Glutamate (R10991, EC 2.6.1.42). Catalysed by branched-chain amino acid aminotransferase: HF677_024295.
(S)-2-Aminobutanoate <=> gamma-L-Glutamyl-L-2-aminobutyrate. ATP + L-Glutamate + (S)-2-Aminobutanoate <=> ADP + Orthophosphate + gamma-L-Glutamyl-L-2-aminobutyrate (R10993, EC 6.3.2.2). Catalysed by glutamate---cysteine ligase: gshA.
gamma-L-Glutamyl-L-2-aminobutyrate <=> Ophthalmate. ATP + gamma-L-Glutamyl-L-2-aminobutyrate + Glycine <=> ADP + Orthophosphate + Ophthalmate (R10994, EC 6.3.2.3). Catalysed by glutathione synthase: gshB.
(R)-Lipoate <=> Enzyme N6-(lipoyl)lysine. ATP + (R)-Lipoate + [Lipoyl-carrier protein]-L-lysine <=> Protein N6-(lipoyl)lysine + AMP + Diphosphate (R11143, EC 6.3.1.20). Catalysed by lipoate---protein ligase: lplA.
H. pylori KDO2-lipid IVA <=> Stearoyl-KDO2-lipid IVA. Octadecanoyl-[acyl-carrier protein] + H. pylori KDO2-lipid IVA <=> Stearoyl-KDO2-lipid IVA + Acyl-carrier protein (R12193, EC 2.3.1.-). Catalysed by Kdo2-lipid IVA lauroyltransferase/acyltransferase: HF677_014695.
Acyl-[acyl-carrier protein] <=> Acyl phosphate. Acyl-[acyl-carrier protein] + Orthophosphate <=> Acyl phosphate + Acyl-carrier protein (R12240, EC 2.3.1.274). Catalysed by phosphate acyltransferase: plsX (HF677_014525).
(R)-Lipoate <=> Lipoylprotein. ATP + (R)-Lipoate + Glycine cleavage system H <=> Lipoylprotein + AMP + Diphosphate (R12433, EC 6.3.1.20). Catalysed by lipoate---protein ligase: lplA.
Dihydrolipoate <=> Dihydrolipoyl-AMP. ATP + Dihydrolipoate <=> Dihydrolipoyl-AMP + Diphosphate (R12434). Catalysed by lipoate---protein ligase: lplA.
Daidzin <=> Daidzein. Daidzin + H2O <=> Daidzein + beta-D-Glucose (R13051, EC 3.2.1.21). Catalysed by beta-glucosidase: bglX.
Acyl-[acyl-carrier protein] + Malonyl-[acyl-carrier protein] <=> 3-Oxoacyl-[acyl-carrier protein] + CO2 + Acyl-carrier protein (R02768, EC 2.3.1.179, 2.3.1.41). Catalysed by 3-oxoacyl-[acyl-carrier-protein] synthase I: fabB; 3-oxoacyl-[acyl-carrier-protein] synthase II: fabF.

[Other genes on the map]
cydX (HF677_016145): cytochrome bd-I oxidase subunit CydX [K00424; EC 7.1.1.7]
atpB (HF677_023200): F-type H+-transporting ATPase subunit a [K02108]
atpF (HF677_023210): F-type H+-transporting ATPase subunit b [K02109]
atpE (HF677_023205): F-type H+-transporting ATPase subunit c [K02110]
atpA (HF677_023220): F0F1 ATP synthase subunit alpha [K02111; EC 7.1.2.2, 7.2.2.1]
atpD (HF677_023230): F0F1 ATP synthase subunit beta [K02112; EC 7.1.2.2, 7.2.2.1]
atpH (HF677_023215): F-type H+-transporting ATPase subunit delta [K02113]
atpC (HF677_023235): F-type H+-transporting ATPase subunit epsilon [K02114]
atpG (HF677_023225): F-type H+-transporting ATPase subunit gamma [K02115]
fucU (HF677_004560): L-fucose mutarotase [K02431; EC 5.1.3.29]
nagB (HF677_016525): glucosamine-6-phosphate deaminase [K02564; EC 3.5.99.6]
rfaC (HF677_000525): lipopolysaccharide heptosyltransferase RfaC [K02841; EC 2.4.99.23]
rfaF (HF677_000530): ADP-heptose--LPS heptosyltransferase RfaF [K02843; EC 2.4.99.24]
HF677_000520: O-antigen ligase family protein [K02847; EC 2.4.99.26]
rfaP (HF677_000490): lipopolysaccharide core heptose(I) kinase RfaP [K02848; EC 2.7.1.235]
rfaQ (HF677_000510): lipopolysaccharide core heptosyltransferase RfaQ [K02849; EC 2.4.99.25]
torC (HF677_008200): pentaheme c-type cytochrome TorC [K03532]
torC (HF677_017210): pentaheme c-type cytochrome TorC [K03532]
torD (HF677_008210): molecular chaperone TorD [K03533]
torD (HF677_017200): molecular chaperone TorD [K03533]
ftsI (HF677_010200): peptidoglycan glycosyltransferase FtsI [K03587; EC 3.4.16.4]
ftsI (HF677_019495): peptidoglycan glycosyltransferase FtsI [K03587; EC 3.4.16.4]
mtgA (HF677_002355): monofunctional biosynthetic peptidoglycan transglycosylase [K03814; EC 2.4.99.28]
HF677_001025: NAD(P)/FAD-dependent oxidoreductase [K03885; EC 1.6.5.9]
ndh (HF677_014350): NADH-quinone dehydrogenase [K03885; EC 1.6.5.9]
mrcB (HF677_019185): bifunctional glycosyl transferase/transpeptidase [K05365; EC 2.4.99.28, 3.4.16.4]
mrcA (HF677_001505): peptidoglycan glycosyltransferase/peptidoglycan DD-transpeptidase MrcA [K05366; EC 2.4.99.28, 3.4.16.4]
pbpC (HF677_006475): peptidoglycan glycosyltransferase PbpC [K05367; EC 2.4.99.28]
mrdA (HF677_010060): penicillin-binding protein 2 [K05515; EC 3.4.16.4]
mrdA (HF677_016685): peptidoglycan DD-transpeptidase MrdA [K05515; EC 3.4.16.4]
dacD (HF677_009280): serine-type D-Ala-D-Ala carboxypeptidase DacD [K07258; EC 3.4.16.4]
dacC (HF677_015575): serine-type D-Ala-D-Ala carboxypeptidase [K07258; EC 3.4.16.4]
dacA (HF677_016700): D-alanyl-D-alanine carboxypeptidase DacA [K07258; EC 3.4.16.4]
dacB (HF677_002480): serine-type D-Ala-D-Ala carboxypeptidase [K07259; EC 3.4.16.4, 3.4.21.-]
HF677_017190: cytochrome C [K07821]
HF677_022995: alpha-glucosidase [K15922; EC 3.2.1.199]
cbdX (HF677_018425): cytochrome bd-II oxidase subunit CbdX [K22501; EC 7.1.1.7]

[Modules complete in this genome]
Valine/isoleucine biosynthesis, pyruvate => valine / 2-oxobutanoate => isoleucine (M00019)
Serine biosynthesis, glycerate-3P => serine (M00020)
Cysteine biosynthesis, serine => cysteine (M00021)
Shikimate pathway, phosphoenolpyruvate + erythrose-4P => chorismate (M00022)
Tryptophan biosynthesis, chorismate => tryptophan (M00023)
Phenylalanine biosynthesis, chorismate => phenylpyruvate => phenylalanine (M00024)
Tyrosine biosynthesis, chorismate => HPP => tyrosine (M00025)
Riboflavin biosynthesis, plants and bacteria, GTP => riboflavin/FMN/FAD (M00125)
Tetrahydrofolate biosynthesis, GTP => THF (M00126)
Fumarate reductase, prokaryotes (M00150)
C10-C20 isoprenoid biosynthesis, bacteria (M00364)
Histidine biosynthesis, PRPP => histidine (M00026)
Ornithine biosynthesis, glutamate => ornithine (M00028)
Thiamine biosynthesis, prokaryotes, AIR (+ DXP/tyrosine) => TMP/TPP (M00127)
De novo purine biosynthesis, PRPP + glutamine => IMP (M00048)
Adenine ribonucleotide biosynthesis, IMP => ADP,ATP (M00049)
Guanine ribonucleotide biosynthesis, IMP => GDP,GTP (M00050)
De novo pyrimidine biosynthesis, glutamine (+ PRPP) => UMP (M00051)
Pyrimidine ribonucleotide biosynthesis, UMP => UDP/UTP,CDP/CTP (M00052)
Polyamine biosynthesis, arginine => ornithine => putrescine (M00134)
Deoxyribonucleotide biosynthesis, ADP/GDP/CDP/UDP => dATP/dGTP/dCTP/dUTP (M00053)
beta-Oxidation, acyl-CoA synthesis (M00086)
GABA biosynthesis, prokaryotes, putrescine => GABA (M00136)
KDO2-lipid A biosynthesis, Raetz pathway, LpxL-LpxM type (M00060)
Glucuronate degradation, glucuronate => pyruvate + glyceraldehyde-3P (M00061)
CMP-KDO biosynthesis, ribulose-5P => CMP-KDO (M00063)
ADP-LDmanHep biosynthesis, sedoheptulose-7P => ADP-LDmanHep (M00064)
Cytochrome bd ubiquinol oxidase (M00153)
Histidine degradation, histidine => N-formiminoglutamate => glutamate (M00045)
NADH:quinone oxidoreductase, prokaryotes (M00144)
Succinate dehydrogenase, prokaryotes (M00149)
Citrate cycle, first carbon oxidation, oxaloacetate => 2-oxoglutarate (M00010)
Citrate cycle, second carbon oxidation, 2-oxoglutarate => oxaloacetate (M00011)
Glyoxylate cycle (M00012)
Glycolysis, core module involving three-carbon compounds (M00002)
Gluconeogenesis, oxaloacetate => fructose-6P (M00003)
Pentose phosphate pathway (Pentose phosphate cycle) (M00004)
PRPP biosynthesis, ribose-5P => PRPP (M00005)
Pentose phosphate pathway, oxidative phase, glucose-6P => ribulose-5P (M00006)
Glycolysis (Embden-Meyerhof pathway), glucose => pyruvate (M00001)
NAD biosynthesis, aspartate => quinolinate => NAD (M00115)
Menaquinone biosynthesis, chorismate (+ polyprenyl-PP) => menaquinol (M00116)
Ubiquinone biosynthesis, prokaryotes, chorismate (+ polyprenyl-PP) => ubiquinol (M00117)
Glutathione biosynthesis, glutamate => glutathione (M00118)
Pantothenate biosynthesis, valine/L-aspartate => pantothenate (M00119)
Pentose phosphate pathway, non-oxidative phase, fructose-6P => ribose-5P (M00007)
Entner-Doudoroff pathway, glucose-6P => glyceraldehyde-3P + pyruvate (M00008)
Citrate cycle (TCA cycle, Krebs cycle) (M00009)
Proline biosynthesis, glutamate => proline (M00015)
Lysine biosynthesis, succinyl-DAP pathway, aspartate => lysine (M00016)
Methionine biosynthesis, aspartate => homoserine => methionine (M00017)
Threonine biosynthesis, aspartate => homoserine => threonine (M00018)
Coenzyme A biosynthesis, pantothenate => CoA (M00120)
Heme biosynthesis, plants and bacteria, glutamate => heme (M00121)
Cobalamin biosynthesis, cobyrinate a,c-diamide => cobalamin (M00122)
Biotin biosynthesis, pimeloyl-ACP/CoA => biotin (M00123)
Pyridoxal phosphate biosynthesis, erythrose-4P => pyridoxal-P (M00124)
C5 isoprenoid biosynthesis, non-mevalonate pathway (M00096)
Assimilatory sulfate reduction, sulfate => H2S (M00176)
Trans-cinnamate degradation, trans-cinnamate => acetyl-CoA (M00545)
UDP-Glc biosynthesis, Glc => UDP-Glc (M00549)
Ascorbate degradation, ascorbate => D-xylulose-5P (M00550)
Glycine cleavage system (M00621)
Galactose degradation, Leloir pathway, galactose => alpha-D-glucose-1P (M00632)
Und-P-alpha-L-Ara4N biosynthesis, UDP-Glc => UDP-L-Ara4FN => Und-P-alpha-L-Ara4N (M00761)
UDP-Gal biosynthesis, Gal => UDP-Gal (M00554)
Dissimilatory nitrate reduction, nitrate => ammonia (M00530)
Isoleucine biosynthesis, threonine => 2-oxobutanoate => isoleucine (M00570)
Pimeloyl-ACP biosynthesis, BioC-BioH pathway, malonyl-ACP => pimeloyl-ACP (M00572)
Galacturonate degradation, bacteria, galacturonate => pyruvate + glyceraldehyde-3P (M00631)
F-type ATPase, prokaryotes and chloroplasts (M00157)
Phosphate acetyltransferase-acetate kinase pathway, acetyl-CoA => acetate (M00579)
Leucine biosynthesis, 2-oxoisovalerate => 2-oxoisocaproate (M00432)
Fatty acid biosynthesis, initiation (M00082)
Fatty acid biosynthesis, elongation (M00083)
CAM (Crassulacean acid metabolism), dark (M00168)
Pyruvate oxidation, pyruvate => acetyl-CoA (M00307)
beta-Oxidation (M00087)
Phosphatidylethanolamine (PE) biosynthesis, PA => PS => PE (M00093)
Arginine biosynthesis, ornithine => arginine (M00844)
Siroheme biosynthesis, glutamyl-tRNA => siroheme (M00846)
Glycogen degradation, glycogen => glucose-6P (M00855)
Glycogen biosynthesis, glucose-1P => glycogen/starch (M00854)
Arginine succinyltransferase pathway, arginine => glutamate (M00879)
Lipoic acid biosynthesis, plants and bacteria, octanoyl-ACP => dihydrolipoyl-E2/H (M00881)
Molybdenum cofactor biosynthesis, GTP => molybdenum cofactor (M00880)
Pyrimidine deoxyribonucleotide biosynthesis, UDP => dTTP (M00938)
Proline degradation, proline => glutamate (M00970)
Lysine degradation, bacteria, L-lysine => succinate (M00956)
UDP-GlcNAc biosynthesis, prokaryotes, Fru-6P => UDP-GlcNAc (M00909)
Thiamine salvage pathway, HMP/HET => TMP (M00899)
UDP-MurNAc biosynthesis, Fru-6P => UDP-MurNAc (M00995)
GDP-L-Fuc biosynthesis, GDP-Man => GDP-L-Fuc (M01016)
UDP-GalNAcA biosynthesis, UDP-GlcNAc => UDP-GalNAcA (M01036)
PreQ1 biosynthesis, GTP => 7-Aminomethyl-7-deazaguanine (M00988)
UDP-GlcA/GalA biosynthesis, UDP-Glc => UDP-GlcA => UDP-GalA (M00999)
Sulfoquinovose degradation, sulfoglycolytic Embden-Meyerhof pathway, beta-sulfoquinovose => (S)-DHPS (M01049)
UDP-ManNAcA biosynthesis, UDP-GlcNAc => UDP-ManNAcA (M01014)
UDP-Galf biosynthesis, UDP-Glc => UDP-Galf (M01004)
dTDP-D-Fuc4NAc biosynthesis, Glc-1P => dTDP-D-Fuc4NAc (M01025)
Methylcitrate cycle (M00982)
GDP-Man biosynthesis, Fru-6P => GDP-Man (M01000)
